PWY-6151-GS in an organism or community that the file does not name
Subsystem of MJR8396C (wtscott31/megasphaera-mjr8396c-gem), a genome-scale metabolic model of an organism or community that the file does not name. It holds 4 reactions and 3 genes.

1. 5-Methyltetrahydropteroyltri-L-glutamate:L-homocysteine S-methyltransferase, EC 2.1.1.14
   Homocysteine + 5-Methyltetrahydropteroyltri-L-glutamate -> L-Methionine + Tetrahydropteroyltri-L-glutamate  (cytosol)

2. ATP:L-methionine S-adenosyltransferase, EC 2.5.1.6
   H2O + ATP + L-Methionine -> PPi + Phosphate + H+ + S-Adenosyl-L-methionine  (cytosol)
   Genes: KQ958150_1_17 or KQ958206_1_139

3. 5-methyltetrahydropteroyltri-L-glutamate:L-selenohomocysteine Se-methyltransferase, EC 2.1.1.13
   5-Methyltetrahydropteroyltri-L-glutamate + Selenohomocysteine <-> Tetrahydropteroyltri-L-glutamate + Selenomethionine  (cytosol)
   Genes: KQ958176_1_52

4. ATP:L-selenomethione S-adenosyltransferase, EC 2.5.1.6
   H2O + ATP + Selenomethionine -> PPi + Phosphate + H+ + Se-Adenosylselenomethionine  (cytosol)
   Genes: KQ958150_1_17 or KQ958206_1_139